# Cardiolipin Biosynthesis CL(10:0/14:0/18:0/26:1(11Z)) (SMP0003346, PW004144)

Organism: Saccharomyces cerevisiae
Category: Metabolite Pathway / Metabolic

## Steps
1. Hydrogen Ion + Glycerone phosphate + NADPH => NADP + Glycerol 3-phosphate
2. (2E)-Hexadecenoyl-CoA + Glycerol 3-phosphate => Coenzyme A + 1-palmitoylglycerol 3-phosphate; catalysed by Glycerol-3-phosphate O-acyltransferase (GPT2, SCT1)
3. Palmityl-CoA + 1-palmitoylglycerol 3-phosphate => Coenzyme A + PA(10:0/14:0); catalysed by oleoyl-CoA: lysophosphatidate acyltransferase (LOA1, ALE1, TGL4, SLC1, TGL5)
4. Transport: PA(10:0/14:0) [Mitochondrial Outer Membrane] => PA(10:0/14:0) [Inner Membrane]; transporter: Ups1/Mdm35p heterodimer (UPS1, MDM35)
5. Transport: PA(10:0/14:0) [Endoplasmic Reticulum] => PA(10:0/14:0) [Mitochondrial Outer Membrane]; transporter: ERMES COMPLEX (MMM1, MDM12, MDM10, MDM34)
6. PA(10:0/14:0) + Cytidine triphosphate + Hydrogen Ion => CDP-DG(10:0/14:0) + Pyrophosphate; catalysed by Phosphatidate cytidylyltransferase (CDS1, TAM41); EC 2.7.7.41
7. CDP-DG(10:0/14:0) + Glycerol 3-phosphate => Cytidine monophosphate + PGP(16:0/16:0) + Hydrogen Ion; catalysed by CDP-diacylglycerol--glycerol-3-phosphate 3-phosphatidyltransferase (PGS1); EC 2.7.8.5
8. Water + PGP(16:0/16:0) => PG(16:0/16:0) + Phosphate; catalysed by Phosphatidylglycerophosphatase GEP4, mitochondrial (GEP4); EC 3.1.3.27
9. PG(16:0/16:0) + CDP-DG(18:0/26:1(11Z)) => Cytidine monophosphate + CL(10:0/14:0/18:0/26:1(11Z)) + Hydrogen Ion; catalysed by Cardiolipin synthase (CMP-forming) (CRD1); EC 2.7.8.41
10. CL(10:0/14:0/18:0/26:1(11Z)) => CL(10:0/14:0/18:0/26:1(11Z)) (the change is not specified)
11. CL(10:0/14:0/18:0/26:1(11Z)) => 1-MLCL(0:0/10:0/14:0/18:0); catalysed by lipase Cldp1 (CENPK1137D_3078)
12. 1-MLCL(0:0/10:0/14:0/18:0) => 2-MLCL(10:0/14:0/18:0/0:0)
13. 2-MLCL(10:0/14:0/18:0/0:0) => 2-MLCL(10:0/14:0/18:0/0:0) (the change is not specified)
14. 2-MLCL(10:0/14:0/18:0/0:0) => CL(10:0/14:0/18:0/26:1(11Z)); catalysed by transacylase Taz1p (CENPK1137D_1833)

## Proteins
Glycerol-3-phosphate O-acyltransferase 2 (GPT2, P36148); Glycerol-3-phosphate O-acyltransferase 1 (SCT1, P32784); acyl-CoA:lyso-phospholipid acyltransferase (ALE1, Q08548); Probable 1-acyl-sn-glycerol-3-phosphate acyltransferase (SLC1, P33333); Lipase 4 (TGL4, P36165); Lysophosphatidic acid:oleoyl-CoA acyltransferase 1 (LOA1, Q06508); Lipase 5 (TGL5, Q12043); CDP-diacylglycerol--glycerol-3-phosphate 3-phosphatidyltransferase (PGS1, P25578); Phosphatidate cytidylyltransferase, mitochondrial (TAM41, P53230); Phosphatidylglycerophosphatase GEP4, mitochondrial (GEP4, P38812); Protein UPS1, mitochondrial (UPS1, Q05776); Mitochondrial distribution and morphology protein 34 (MDM34, P53083); Phosphatidate cytidylyltransferase (CDS1, P38221); Mitochondrial distribution and morphology protein 35 (MDM35, O60200); Maintenance of mitochondrial morphology protein 1 (MMM1, P41800); Mitochondrial distribution and morphology protein 10 (MDM10, P18409); Mitochondrial distribution and morphology protein 12 (MDM12, Q92328); Cardiolipin synthase (CMP-forming) (CRD1, Q07560); lipase Cldp1 (CENPK1137D_3078, N1P9W4); transacylase Taz1p (CENPK1137D_1833, N1NWI7)

## Metabolites
(2E)-Hexadecenoyl-CoA; 1-MLCL(0:0/10:0/14:0/18:0); 1-palmitoylglycerol 3-phosphate; 2-MLCL(10:0/14:0/18:0/0:0); CDP-DG(10:0/14:0); CDP-DG(18:0/26:1(11Z)); CL(10:0/14:0/18:0/26:1(11Z)); Coenzyme A; Cytidine monophosphate; Cytidine triphosphate; Glycerol 3-phosphate; Glycerone phosphate; Hydrogen Ion; NADP; NADPH; PA(10:0/14:0); PG(16:0/16:0); PGP(16:0/16:0); Palmityl-CoA; Phosphate; Pyrophosphate; Water

## Summary
The biosynthesis of cardiolipin (CL) begins in the endoplasmic reticulum. Glycerone phosphate interacts with an NADPH resulting in the release of NADP and glycerol 3-phosphate. Glycerol 3-phosphate reacts with glycerol-3-phosphate O-acyltransferase resulting in the release of 1-acyl-sn-glycerol 3-phosphate (lysophosphatidic acid or LysoPA). The resulting compound reacts with an acyl-CoA via lysophosphatidate acyltransferase, resulting in the release of a phosphatidic acid (PA or 1,2-diacyl-sn-glycerol 3-phosphate). Phosphatidic acid is transported to the mitochondrial outer membrane. Once in, it gets transported into the mitochondrial inner membrane. The phosphatidic acid reacts with cytidine triphosphate through a phosphatidate cytidyltransferase resulting in the release of a CDP-diacylglycerol (CDP-DG). The resulting compound reacts with a glycerol 3-phosphate through a CDP-diacylglycerol-glycerol-3-phosphate 3-phosphatidyltransferase resulting in the release of cytidine monophosphate and phosphatidylglycerophosphate (PGP). PGP reacts with phosphatidylglycerophosphatase GEP4 resulting in the release of phosphatidylglycerol (PG). PG reacts with a CDP-DG through a cardiolipin synthase resulting in the release of CL and cytidine monophosphate. Cardiolipin remodelling begins with the removal of an acyl chain to form 1-monolysocardiolipin (1-MLCL) via the lipase Cld1p. This is followed by the enzyme Taz1p transferring an acyl chain from a phospholipid (e.g. phosphatidylcholine) to reform cardiolipin.

## References
PMID 8196651, PMID 7961476, PMID 15210723, PMID 7476212, PMID 8789261, PMID 9169874, PMID 11544256, PMID 8196765, PMID 24374639, PMID 7608137, PMID 1332308, PMID 8972579, PMID 8203164